Starch and sucrose metabolism in Actinomyces oris (metagenomic species pangenome msp_0437c)
Subsystem of Gut microbiome atlas model msp_0437c, a genome-scale metabolic model of Actinomyces oris (metagenomic species pangenome msp_0437c). It holds 19 reactions.
The model file names no subsystems; reactions are grouped by the subsystem or pathway that their identifiers have in BiGG, VMH, KEGG or MetaCyc, so a group may be only a fragment of its pathway.

- H2O + CELB => 2 beta-D-Glucose in the cytosol. beta-D-Glucoside glucohydrolase (EC 3.2.1.21), no gene assigned.
- H2O + CELB => 2 D-Glucose in the cytosol. 1,4-beta-D-Glucan glucohydrolase (EC 3.2.1.74, 3.2.1.21), no gene assigned.
- Maltose + Amylotriose <=> D-Glucose + Maltotetraose in the cytosol. Amylomaltase (maltotriose) (EC 2.4.1.25), no gene assigned.
- Maltose + Maltotetraose <=> D-Glucose + Maltopentaose in the cytosol. Amylomaltase (maltotetraose) (EC 2.4.1.25), no gene assigned.
- Maltose + Maltopentaose <=> D-Glucose + Maltohexaose in the cytosol. Amylomaltase (maltopentaose) (EC 2.4.1.25), no gene assigned.
- D-Glucose + ADPglucose => ADP + TRHL in the cytosol. ADP-glucose: D-glucose 1-alpha-D-glucosyltransferase (EC 2.4.1.245), no gene assigned.
- Maltose <=> TRHL in the cytosol. Maltose alpha-D-glucosylmutase (EC 5.4.99.16), no gene assigned.
- H+ + TRHL + Protein N-pros-phosphohistidine => Trehalose 6-phosphate + Protein histidine in the cytosol. rxn11965 (EC 2.7.1.69), no gene assigned.
- H2O + Trehalose 6-phosphate => D-Glucose + D-glucose-6-phosphate in the cytosol. alpha,alpha-Trehalose-6-phosphate phosphoglucohydrolase (EC 3.2.1.122, 3.2.1.93), no gene assigned.
- H+ + Sucrose + Protein N-pros-phosphohistidine => 6-Phosphosucrose + Protein histidine in the cytosol. Protein-N(pai)-phosphohistidine:sugar N(pai)-phosphotransferase (EC 2.7.1.69), no gene assigned.
- H2O + 6-Phosphosucrose => D-glucose-6-phosphate + D-Fructose in the cytosol. Sucrose 6-phosphate fructohydrolase (EC 3.2.1.26), no gene assigned.
- Phosphate + H+ + Starch <=> Glucose-1-phosphate + Amylose in the cytosol. 1,4-alpha-D-Glucan:orthophosphate alpha-D-glucosyltransferase (EC 2.4.1.1), no gene assigned.
- ATP + Glucose-1-phosphate <=> PPi + ADPglucose in the cytosol. ATP:alpha-D-glucose-1-phosphate adenyltransferase (EC 2.7.7.27), no gene assigned.
- H2O + Cyclomaltodextrin => Maltodextrin in the cytosol. Cyclomaltodextrin dextrin-hydrolase (decyclizing) (EC 3.2.1.54), no gene assigned.
- H2O + D-Glucoside => D-Glucose + ROH in the cytosol. D-Glucoside glucohydrolase (EC 3.2.1.21), no gene assigned.
- Starch => 4 D-Glucose + Maltose in the cytosol. 1,4-alpha-D-Glucan maltohydrolase (EC 3.2.1.2), no gene assigned.
- H2O + Maltose => 2 D-Glucose in the cytosol. alpha-D-Glucoside glucohydrolase (EC 3.2.1.20), no gene assigned.
- H+ + Maltose + Protein N-pros-phosphohistidine => maltose-6-phosphate + Protein histidine in the cytosol. Protein-N(pai)-phosphohistidine:sugar N(pai)-phosphotransferase (EC 2.7.1.69), no gene assigned.
- H2O + maltose-6-phosphate => D-Glucose + D-glucose-6-phosphate in the cytosol. Maltose-6'-phosphate 6-phosphoglucohydrolase (EC 3.2.1.122), no gene assigned.